AGORA2 Citrobacter sp KTE30: Urea cycle
Organism: Citrobacter sp KTE30
7 reactions and 7 genes.

1. N-acetylglutamate synthase, EC 2.3.1.1
   Acetyl-CoA + L-glutamate => N-acetyl-L-glutamate(2-) + CoA + H+  (cytosol)
   Genes: WC1_RS05570

2. Acetylornithine deacetylase, reversible, EC 3.5.1.14, 3.5.1.16
   N(2)-acetyl-L-ornithine + H2O <=> Acetate + Ornithine  (cytosol)
   Genes: WC1_RS06615 or WC1_RS00265

3. ornithine carbamoyltransferase, EC 2.1.3.3
   Carbamoyl phosphate + Ornithine <=> L-citrulline + H+ + phosphate  (cytosol)
   Genes: WC1_RS21195 or WC1_RS21175

4. Ornithine Decarboxylase, EC 4.1.1.17
   H+ + Ornithine => CO2 + Putrescine  (cytosol)
   Genes: WC1_RS04935

5. Spermidine Synthase, EC 2.5.1.16
   S-Adenosylmethioninamine + Putrescine => 5-Methylthioadenosine + H+ + Spermidine  (cytosol)

6. N-acetyl-g-glutamyl-phosphate reductase, EC 1.2.1.38
   2-acetamido-5-oxopentanoate + NADP+ + phosphate <=> N-acetyl-L-gamma-glutamyl phosphate(3-) + H+ + NADPH  (cytosol)
   Genes: WC1_RS00260

7. L-Glutamate 5-Semialdehyde Dehydratase (Spontaneous)
   L-Glutamate 5-semialdehyde => 1-Pyrroline-5-carboxylate + H2O + H+  (cytosol)

Genes: WC1_RS05570, WC1_RS06615, WC1_RS00265, WC1_RS00260, WC1_RS21195, WC1_RS21175, WC1_RS04935